One subsystem of bg11-EX_photon_e478.046-treatment_6h_39Context_Model (extrevaro/e-merlin), a genome-scale metabolic model of an organism or community that the file does not name: 19 reactions and 18 genes.
The model file names no subsystems; reactions are grouped by the subsystem or pathway that their identifiers have in BiGG, VMH, KEGG or MetaCyc, so a group may be only a fragment of its pathway.

reaction | equation | compartment | EC | gene rule | PMID
Cob(I)yrinic acid a,c-diamide adenosyltransferase | ATP C10H12N5O13P3 + H+ + Cob(I)yrinate a,c diamide -> Adenosyl cobyrinate diamide + Inorganic triphosphate | cytosol | 2.5.1.17 | SGL_RS08905 | -
Precorrin-6A reductase | H+ + NADPH + Precorrin 6A -> NADP+ + Precorrin 6B | cytosol | 1.3.1.54 | SGL_RS02595 | -
Precorrin-6Y C5,15-methyltransferase (decarboxylating) | 2 S-Adenosyl-L-methionine + Precorrin 6B -> 2 H+ + CO2 + 2 S-Adenosyl-L-homocysteine + Precorrin 8 | cytosol | 2.1.1.132 | SGL_RS07105 or SGL_RS15745 | -
Mg-protoporphyrin IX magnesium-lyase | H2O + ATP C10H12N5O13P3 + Magnesium + Protoporphyrin <-> ADP C10H12N5O10P2 + 3 H+ + Phosphate + Magnesium protoporphyrin | cytosol | 6.6.1.1 | SGL_RS02940 and SGL_RS04275 and SGL_RS04915 | -
S-adenosyl-L-methionine magnesium-protoporphyrin-IX O-methyltransferase | S-Adenosyl-L-methionine + Magnesium protoporphyrin -> S-Adenosyl-L-homocysteine + Magnesium protoporphyrin monomethyl ester | cytosol | 2.1.1.11 | SGL_RS16610 | -
magnesium-protoporphyrin-IX 13-monomethyl ester,NADPH oxygen oxidoreductase (hydroxylating) | H+ + NADPH + O2 + Magnesium protoporphyrin monomethyl ester -> H2O + NADP+ + 13(1)-Hydroxy-magnesium-protoporphyrin IX 13-monomethyl ester | cytosol | 1.14.13.81 | SGL_RS01895 or SGL_RS10390 | -
Magnesium-protoporphyrin-IX 13-monomethyl ester,NADPH oxygen oxidoreductase (hydroxylating) | H+ + NADPH + O2 + 13(1)-Hydroxy-magnesium-protoporphyrin IX 13-monomethyl ester -> 2 H2O + NADP+ + 13(1)-Oxo-magnesium-protoporphyrin IX 13-monomethyl ester | cytosol | 1.14.13.81 | SGL_RS01895 or SGL_RS10390 | -
Magnesium-protoporphyrin-IX 13-monomethyl ester NADPH oxygen oxidoreductase (hydroxylating) | H+ + NADPH + O2 + 13(1)-Oxo-magnesium-protoporphyrin IX 13-monomethyl ester -> 2 H2O + NADP+ + Divinylprotochlorophyllide | cytosol | 1.14.13.81 | SGL_RS01895 or SGL_RS10390 | -
Divinyl protochlorophyllide a 8-vinyl-reductase | H+ + NADPH + Divinylprotochlorophyllide -> NADP+ + Protochlorophyllide | cytosol | 1.3.1.75 | SGL_RS12255 | -
Protochlorophyllide oxidoreductase | H+ + NADPH + Protochlorophyllide -> NADP+ + Chlorophyllide a | cytosol | 1.3.1.33 | SGL_RS15440 | -
Chlorophyll a synthase | H+ + Chlorophyllide a + Phytyl diphosphate -> Diphosphate + Chlorophyll a | cytosol | 2.5.1.62 | SGL_RS13885 | -
magnesium-protoporphyrin-IX 13-monomethyl ester,NADPH | NADP+ + 13(1)-Oxo-magnesium-protoporphyrin IX 13-monomethyl ester -> H+ + NADPH + Divinylprotochlorophyllide | cytosol | - | SGL_RS14820 | -
Magnesium-protoporphyrin-IX 13-monomethyl ester,NADPH | NADP+ + 13(1)-Hydroxy-magnesium-protoporphyrin IX 13-monomethyl ester -> H+ + NADPH + 13(1)-Oxo-magnesium-protoporphyrin IX 13-monomethyl ester | cytosol | - | SGL_RS14820 | -
magnesium-protoporphyrin-IX 13-monomethyl ester,NADPH h2o oxidoreductase (hydroxylating) | H2O + NADP+ + Magnesium protoporphyrin monomethyl ester -> H+ + NADPH + 13(1)-Hydroxy-magnesium-protoporphyrin IX 13-monomethyl ester | cytosol | - | SGL_RS14820 | -
Precorrin-2 C20-methyltransferase | S-Adenosyl-L-methionine + Dihydrosirohydrochlorin -> H+ + S-Adenosyl-L-homocysteine + Precorrin 3 A | cytosol | 2.1.1.130 | SGL_RS07635 | -
Precorrin 3A + Oxygen <=> Precorrin 3B | H+ + 0.5 O2 + Precorrin 3 A -> Precorrin 3B | cytosol | - | - | -
Precorrin-3B C17-methyltransferase | S-Adenosyl-L-methionine + Precorrin 3B -> 3 H+ + S-Adenosyl-L-homocysteine + Precorrin 4 | cytosol | 2.1.1.131 | SGL_RS03425 | -
Precorrin-4 C11-methyltransferase | S-Adenosyl-L-methionine + Precorrin 4 -> H+ + S-Adenosyl-L-homocysteine + Precorrin 5 | cytosol | 2.1.1.133 | SGL_RS02505 | -
Hydrogenobyrinate  <=> Hydrogenobyrinate a,c diamide | H2O + 2 ATP C10H12N5O13P3 + Reduced ferredoxin + 2 L-Glutamine + Hydrogenobyrinate -> 2 ADP C10H12N5O10P2 + H+ + Diphosphate + 2 L-Glutamate + Oxidized ferredoxin + Hydrogenobyrinate a,c diamide | cytosol | - | SGL_RS04180 | -

Genes: SGL_RS13885, SGL_RS12255, SGL_RS08905, SGL_RS15440, SGL_RS02595, SGL_RS01895, SGL_RS10390, SGL_RS02940, SGL_RS04275, SGL_RS04915, SGL_RS14820, SGL_RS16610, SGL_RS02505, SGL_RS03425, SGL_RS07635, SGL_RS07105, SGL_RS15745, SGL_RS04180

Subsystem: Porphyrin and chlorophyll metabolism